Cardiolipin Biosynthesis CL(10:0/14:1(9Z)/14:1(11Z)/22:0) (SMP0003714, PW004512)

Organism: Saccharomyces cerevisiae
Category: Metabolite Pathway / Metabolic

Summary:
The biosynthesis of cardiolipin (CL) begins in the endoplasmic reticulum. Glycerone phosphate interacts with an NADPH resulting in the release of NADP and glycerol 3-phosphate. Glycerol 3-phosphate reacts with glycerol-3-phosphate O-acyltransferase resulting in the release of 1-acyl-sn-glycerol 3-phosphate (lysophosphatidic acid or LysoPA). The resulting compound reacts with an acyl-CoA via lysophosphatidate acyltransferase, resulting in the release of a phosphatidic acid (PA or 1,2-diacyl-sn-glycerol 3-phosphate). Phosphatidic acid is transported to the mitochondrial outer membrane. Once in, it gets transported into the mitochondrial inner membrane. The phosphatidic acid reacts with cytidine triphosphate through a phosphatidate cytidyltransferase resulting in the release of a CDP-diacylglycerol (CDP-DG). The resulting compound reacts with a glycerol 3-phosphate through a CDP-diacylglycerol-glycerol-3-phosphate 3-phosphatidyltransferase resulting in the release of cytidine monophosphate and phosphatidylglycerophosphate (PGP). PGP reacts with phosphatidylglycerophosphatase GEP4 resulting in the release of phosphatidylglycerol (PG). PG reacts with a CDP-DG through a cardiolipin synthase resulting in the release of CL and cytidine monophosphate. Cardiolipin remodelling begins with the removal of an acyl chain to form 1-monolysocardiolipin (1-MLCL) via the lipase Cld1p. This is followed by the enzyme Taz1p transferring an acyl chain from a phospholipid (e.g. phosphatidylcholine) to reform cardiolipin.

Reactions:
1. Hydrogen Ion + Glycerone phosphate + NADPH => NADP + Glycerol 3-phosphate
2. (2E)-Hexadecenoyl-CoA + Glycerol 3-phosphate => Coenzyme A + 1-palmitoylglycerol 3-phosphate; enzyme: Glycerol-3-phosphate O-acyltransferase (GPT2, SCT1)
3. Palmityl-CoA + 1-palmitoylglycerol 3-phosphate => Coenzyme A + PA(10:0/14:1(9Z)); enzyme: oleoyl-CoA: lysophosphatidate acyltransferase (LOA1, ALE1, TGL4, SLC1, TGL5)
4. Transport: PA(10:0/14:1(9Z)) [Endoplasmic Reticulum] => PA(10:0/14:1(9Z)) [Mitochondrial Outer Membrane]; transporter: ERMES COMPLEX (MMM1, MDM12, MDM10, MDM34)
5. Transport: PA(10:0/14:1(9Z)) [Mitochondrial Outer Membrane] => PA(10:0/14:1(9Z)) [Inner Membrane]; transporter: Ups1/Mdm35p heterodimer (UPS1, MDM35)
6. Cytidine triphosphate + PA(10:0/14:1(9Z)) + Hydrogen Ion => CDP-DG(10:0/14:1(9Z)) + Pyrophosphate; enzyme: Phosphatidate cytidylyltransferase (CDS1, TAM41); EC 2.7.7.41
7. CDP-DG(10:0/14:1(9Z)) + Glycerol 3-phosphate => Cytidine monophosphate + PGP(16:0/16:0) + Hydrogen Ion; enzyme: CDP-diacylglycerol--glycerol-3-phosphate 3-phosphatidyltransferase (PGS1); EC 2.7.8.5
8. Water + PGP(16:0/16:0) => PG(16:0/16:0) + Phosphate; enzyme: Phosphatidylglycerophosphatase GEP4, mitochondrial (GEP4); EC 3.1.3.27
9. PG(16:0/16:0) + CDP-DG(14:1(11Z)/22:0) => Cytidine monophosphate + CL(10:0/14:1(9Z)/14:1(11Z)/22:0) + Hydrogen Ion; enzyme: Cardiolipin synthase (CMP-forming) (CRD1); EC 2.7.8.41
10. CL(10:0/14:1(9Z)/14:1(11Z)/22:0) => CL(10:0/14:1(9Z)/14:1(11Z)/22:0) (the change is not specified)
11. CL(10:0/14:1(9Z)/14:1(11Z)/22:0) => 1-MLCL(0:0/16:0/16:0/16:0); enzyme: lipase Cldp1 (CENPK1137D_3078)
12. 1-MLCL(0:0/16:0/16:0/16:0) => 2-MLCL(16:0/16:0/16:0/0:0)
13. 2-MLCL(16:0/16:0/16:0/0:0) => 2-MLCL(16:0/16:0/16:0/0:0) (the change is not specified)
14. 2-MLCL(16:0/16:0/16:0/0:0) => CL(10:0/14:1(9Z)/14:1(11Z)/22:0); enzyme: transacylase Taz1p (CENPK1137D_1833)

Proteins:
Glycerol-3-phosphate O-acyltransferase 2 (GPT2, P36148); Glycerol-3-phosphate O-acyltransferase 1 (SCT1, P32784); acyl-CoA:lyso-phospholipid acyltransferase (ALE1, Q08548); Probable 1-acyl-sn-glycerol-3-phosphate acyltransferase (SLC1, P33333); Lipase 4 (TGL4, P36165); Lysophosphatidic acid:oleoyl-CoA acyltransferase 1 (LOA1, Q06508); Lipase 5 (TGL5, Q12043); CDP-diacylglycerol--glycerol-3-phosphate 3-phosphatidyltransferase (PGS1, P25578); Phosphatidate cytidylyltransferase, mitochondrial (TAM41, P53230); Phosphatidylglycerophosphatase GEP4, mitochondrial (GEP4, P38812); Protein UPS1, mitochondrial (UPS1, Q05776); Mitochondrial distribution and morphology protein 34 (MDM34, P53083); Phosphatidate cytidylyltransferase (CDS1, P38221); Mitochondrial distribution and morphology protein 35 (MDM35, O60200); Maintenance of mitochondrial morphology protein 1 (MMM1, P41800); Mitochondrial distribution and morphology protein 10 (MDM10, P18409); Mitochondrial distribution and morphology protein 12 (MDM12, Q92328); Cardiolipin synthase (CMP-forming) (CRD1, Q07560); lipase Cldp1 (CENPK1137D_3078, N1P9W4); transacylase Taz1p (CENPK1137D_1833, N1NWI7)

Metabolites:
(2E)-Hexadecenoyl-CoA; 1-MLCL(0:0/16:0/16:0/16:0); 1-palmitoylglycerol 3-phosphate; 2-MLCL(16:0/16:0/16:0/0:0); CDP-DG(10:0/14:1(9Z)); CDP-DG(14:1(11Z)/22:0); CL(10:0/14:1(9Z)/14:1(11Z)/22:0); Coenzyme A; Cytidine monophosphate; Cytidine triphosphate; Glycerol 3-phosphate; Glycerone phosphate; Hydrogen Ion; NADP; NADPH; PA(10:0/14:1(9Z)); PG(16:0/16:0); PGP(16:0/16:0); Palmityl-CoA; Phosphate; Pyrophosphate; Water

References:
PMID 8196651, PMID 7961476, PMID 15210723, PMID 7476212, PMID 8789261, PMID 9169874, PMID 11544256, PMID 8196765, PMID 24374639, PMID 7608137, PMID 1332308, PMID 8972579, PMID 8203164